Fatty acid biosynthesis in Geotalea uraniireducens Rf4
Subsystem of KBase model GCF_000016745.1, a genome-scale metabolic model of Geotalea uraniireducens Rf4. It holds 28 reactions and 21 genes.
The model file names no subsystems; reactions are grouped by the subsystem or pathway that their identifiers have in BiGG, VMH, KEGG or MetaCyc, so a group may be only a fragment of its pathway.

1. biotin-carboxyl-carrier-protein:carbon-dioxide ligase (ADP-forming) (rxn06672_c0), EC 6.3.4.14
   ATP + H2CO3 + Holo-[carboxylase] <=> ADP + Phosphate + H+ + Carboxybiotin-carboxyl-carrier protein  (cytosol)
   Genes: GURA_RS09255 and GURA_RS14335 and GURA_RS09260

2. Dodecanoyl-[acyl-carrier protein]:malonyl-CoA C-acyltransferase(decarboxylating, oxoacyl- and enoyl-reducing) (rxn05324_c0), EC 1.3.1.9, 2.3.1.86
   NADH + 2 H+ + (2E)-Dodecenoyl-[acp] => NAD + Dodecanoyl-ACP  (cytosol)
   Genes: GURA_RS04580

3. dodecanoyl-[acyl-carrier-protein]:malonyl-[acyl-carrier-protein] C-acyltransferase (decarboxylating) (rxn05345_c0), EC 2.3.1.179, 2.3.1.180, 2.3.1.41
   Dodecanoyl-ACP + Malonyl-acyl-carrierprotein- => CO2 + 3-oxotetradecanoyl-acp + ACP  (cytosol)
   Genes: GURA_RS12860 and GURA_RS12855 and GURA_RS18380 and GURA_RS00680 and GURA_RS18375 and GURA_RS09515 and GURA_RS09495

4. (3R)-3-Hydroxytetradecanoyl-[acyl-carrier-protein]:NADP+ oxidoreductase (rxn05342_c0), EC 1.1.1.100, 2.3.1.85, 2.3.1.86
   NADP + HMA <=> NADPH + 3-oxotetradecanoyl-acp  (cytosol)
   Genes: GURA_RS09505 and GURA_RS18385

5. [Acyl-carrier-protein] acetyltransferase (rxn05458_c0)
   CoA + H+ + hexadecanoyl-acp <=> Palmitoyl-CoA + ACP  (cytosol)
   Genes: GURA_RS15800 and GURA_RS18400 and GURA_RS15740 and GURA_RS09500 and GURA_RS15795

6. Malonyl-CoA:[acyl-carrier-protein] S-malonyltransferase (rxn05465_c0), EC 2.3.1.39, 2.3.1.85, 2.3.1.86
   H+ + Malonyl-CoA + ACP <=> CoA + Malonyl-acyl-carrierprotein-  (cytosol)
   Genes: GURA_RS15800 and GURA_RS18400 and GURA_RS15740 and GURA_RS09500 and GURA_RS15795

7. butyryl-[acyl-carrier protein]:malonyl-[acyl-carrier-protein] C-acyltransferase (decarboxylating) (rxn05346_c0), EC 2.3.1.179, 2.3.1.180, 2.3.1.41
   Butyryl-ACP + Malonyl-acyl-carrierprotein- => CO2 + 3-Oxohexanoyl-[acp] + ACP  (cytosol)
   Genes: GURA_RS12860 and GURA_RS12855 and GURA_RS18380 and GURA_RS00680 and GURA_RS18375 and GURA_RS09515 and GURA_RS09495

8. (3R)-3-Hydroxyhexanoyl-[acyl-carrier-protein]:NADP+ oxidoreductase (rxn05337_c0), EC 1.1.1.100, 2.3.1.85, 2.3.1.86
   NADP + D-3-Hydroxyhexanoyl-[acp] <=> NADPH + 3-Oxohexanoyl-[acp]  (cytosol)
   Genes: GURA_RS09505 and GURA_RS18385

9. acetyl-CoA:[acyl-carrier-protein] S-acetyltransferase (rxn05349_c0), EC 2.3.1.179, 2.3.1.180, 2.3.1.38
   Acetyl-CoA + ACP <=> CoA + Acetyl-ACP  (cytosol)
   Genes: GURA_RS12860 and GURA_RS12855 and GURA_RS18380 and GURA_RS00680 and GURA_RS18375 and GURA_RS09515 and GURA_RS09495

10. Acyl-[acyl-carrier-protein]:malonyl-[acyl-carrier-protein] C-acyltransferase (decarboxylating) (rxn05347_c0), EC 2.3.1.179, 2.3.1.180, 2.3.1.41
   Malonyl-acyl-carrierprotein- + Acetyl-ACP => CO2 + Acetoacetyl-ACP + ACP  (cytosol)
   Genes: GURA_RS12860 and GURA_RS12855 and GURA_RS18380 and GURA_RS00680 and GURA_RS18375 and GURA_RS09515 and GURA_RS09495

11. (3R)-3-Hydroxybutanoyl-[acyl-carrier protein]:NADP+ oxidoreductase (rxn05339_c0), EC 1.1.1.100, 2.3.1.85, 2.3.1.86
   NADP + (R)-3-Hydroxybutanoyl-[acyl-carrier protein] <=> NADPH + Acetoacetyl-ACP  (cytosol)
   Genes: GURA_RS09505 and GURA_RS18385

12. hexanoyl-[acyl-carrier protein]:malonyl-[acyl-carrier-protein] C-acyltransferase (decarboxylating) (rxn05350_c0), EC 2.3.1.179, 2.3.1.180, 2.3.1.41
   H+ + Hexanoyl-ACP + Malonyl-acyl-carrierprotein- => CO2 + 3-oxooctanoyl-acp + ACP  (cytosol)
   Genes: GURA_RS12860 and GURA_RS12855 and GURA_RS18380 and GURA_RS00680 and GURA_RS18375 and GURA_RS09515 and GURA_RS09495

13. (3R)-3-Hydroxyoctanoyl-[acyl-carrier-protein]:NADP+ oxidoreductase (rxn05341_c0), EC 1.1.1.100, 2.3.1.85, 2.3.1.86
   NADP + (R)-3-Hydroxyoctanoyl-[acyl-carrier protein] <=> NADPH + H+ + 3-oxooctanoyl-acp  (cytosol)
   Genes: GURA_RS09505 and GURA_RS18385

14. Decanoyl-[acyl-carrier protein]:malonyl-[acyl-carrier-protein] C-acyltransferase (decarboxylating) (rxn05348_c0), EC 2.3.1.179, 2.3.1.180, 2.3.1.41
   Decanoyl-ACP + Malonyl-acyl-carrierprotein- => CO2 + 3-oxododecanoyl-acp + ACP  (cytosol)
   Genes: GURA_RS12860 and GURA_RS12855 and GURA_RS18380 and GURA_RS00680 and GURA_RS18375 and GURA_RS09515 and GURA_RS09495

15. (3R)-3-Hydroxydodecanoyl-[acyl-carrier-protein]:NADP+ oxidoreductase (rxn05340_c0), EC 1.1.1.100, 2.3.1.85, 2.3.1.86
   NADP + D-3-Hydroxydodecanoyl-[acp] <=> NADPH + 3-oxododecanoyl-acp  (cytosol)
   Genes: GURA_RS09505 and GURA_RS18385

16. Tetradecanoyl-[acyl-carrier protein]:malonyl-[acyl-carrier-protein] C-acyltransferase (decarboxylating) (rxn05344_c0), EC 2.3.1.179, 2.3.1.180, 2.3.1.41
   Myristoyl-ACP + Malonyl-acyl-carrierprotein- => CO2 + 3-oxohexadecanoyl-acp + ACP  (cytosol)
   Genes: GURA_RS12860 and GURA_RS12855 and GURA_RS18380 and GURA_RS00680 and GURA_RS18375 and GURA_RS09515 and GURA_RS09495

17. (3R)-3-Hydroxypalmitoyl-[acyl-carrier-protein]:NADP+ oxidoreductase (rxn05336_c0), EC 1.1.1.100, 2.3.1.85, 2.3.1.86
   NADP + R-3-hydroxypalmitoyl-acyl-carrierprotein- <=> NADPH + 3-oxohexadecanoyl-acp  (cytosol)
   Genes: GURA_RS09505 and GURA_RS18385

18. Octanoyl-[acyl-carrier protein]:malonyl-[acyl-carrier-protein] C-acyltransferase (decarboxylating) (rxn05343_c0), EC 2.3.1.179, 2.3.1.180, 2.3.1.41
   Octanoyl-ACP + Malonyl-acyl-carrierprotein- => CO2 + 3-oxodecanoyl-acp + ACP  (cytosol)
   Genes: GURA_RS12860 and GURA_RS12855 and GURA_RS18380 and GURA_RS00680 and GURA_RS18375 and GURA_RS09515 and GURA_RS09495

19. (3R)-3-Hydroxydecanoyl-[acyl-carrier-protein]:NADP+ oxidoreductase (rxn05338_c0), EC 1.1.1.100, 2.3.1.85, 2.3.1.86
   NADP + (R)-3-Hydroxydecanoyl-[acyl-carrier protein] <=> NADPH + H+ + 3-oxodecanoyl-acp  (cytosol)
   Genes: GURA_RS09505 and GURA_RS18385

20. Decanoyl-[acyl-carrier protein]:malonyl-CoA C-acyltransferase(decarboxylating, oxoacyl- and enoyl-reducing) (rxn05327_c0), EC 1.3.1.9, 2.3.1.86
   NADH + 2 H+ + (2E)-Decenoyl-[acp] => NAD + Decanoyl-ACP  (cytosol)
   Genes: GURA_RS04580

21. Butyryl-[acyl-carrier protein]:malonyl-CoA C-acyltransferase(decarboxylating, oxoacyl- and enoyl-reducing) (rxn05322_c0), EC 1.3.1.9, 2.3.1.86
   NADH + 2 H+ + But-2-enoyl-[acyl-carrier protein] => NAD + Butyryl-ACP  (cytosol)
   Genes: GURA_RS04580

22. rxn07579 (rxn07579_c0), EC 1.3.1.-, 1.3.1.9
   NADH + H+ + (2E)-Octadecenoyl-[acp] <=> NAD + Stearoyl-[acyl-carrier protein]  (cytosol)
   Genes: GURA_RS04580

23. fatty-acid--CoA ligase (hexadecenoate), peroxisomal (rxn09450_c0)
   ATP + CoA + hexadecenoate => PPi + AMP + Hexadecenoyl-CoA  (cytosol)
   Genes: GURA_RS11945 and GURA_RS08090 and GURA_RS08015

24. Octanoyl-[acyl-carrier protein]:malonyl-CoA C-acyltransferase(decarboxylating, oxoacyl- and enoyl-reducing) (rxn05325_c0), EC 1.3.1.9, 2.3.1.86
   NADH + H+ + (2E)-Octenoyl-[acp] => NAD + Octanoyl-ACP  (cytosol)
   Genes: GURA_RS04580

25. Palmitate:CoA ligase (AMP-forming) (rxn00947_c0), EC 6.2.1.3
   ATP + CoA + Palmitate => PPi + AMP + H+ + Palmitoyl-CoA  (cytosol)
   Genes: GURA_RS08090 and GURA_RS11945 and GURA_RS08015

26. Hexadecanoyl-[acyl-carrier protein]:malonyl-CoA C-acyltransferase(decarboxylating, oxoacyl- and enoyl-reducing) (rxn05328_c0), EC 1.3.1.9, 2.3.1.86
   NADH + H+ + (2E)-Hexadecenoyl-[acp] => NAD + hexadecanoyl-acp  (cytosol)
   Genes: GURA_RS04580

27. Tetradecanoyl-[acyl-carrier protein]:malonyl-CoA C-acyltransferase(decarboxylating, oxoacyl- and enoyl-reducing) (rxn05323_c0), EC 1.3.1.9, 2.3.1.86
   NADH + 2 H+ + (2E)-Tetradecenoyl-[acp] => NAD + Myristoyl-ACP  (cytosol)
   Genes: GURA_RS04580

28. Hexanoyl-[acyl-carrier protein]:malonyl-CoA C-acyltransferase(decarboxylating, oxoacyl- and enoyl-reducing) (rxn05326_c0), EC 1.3.1.9, 2.3.1.86
   NADH + H+ + (2E)-Hexenoyl-[acp] => NAD + Hexanoyl-ACP  (cytosol)
   Genes: GURA_RS04580